blankName (saracardoso/Metabolic_Models): Vitamin A metabolism
Organism: Homo sapiens
6 reactions and 7 genes.

1. Lecithin Retinol Acyltransferase (MAR01501)
   PC-LD pool + retinol => 2-lysolecithin pool + retinyl-ester  (cytosol)
   Genes: LRAT
   Evidence: PMID 14596594, 1503811, 15474300

2. Lecithin Retinol Acyltransferase (11-Cis) (MAR01506), EC 1.14.14.1
   11-cis-retinol + PC-LD pool => 2-lysolecithin pool + retinyl-ester  (cytosol)
   Evidence: PMID 1503811 Closed in the default model.

3. Lecithin Retinol Acyltransferase (9-Cis) (MAR01507), EC 5.4.99.7
   9-cis-retinol + PC-LD pool => 2-lysolecithin pool + Fatty Acid 9-Cis-Retinol  (cytosol)
   Evidence: PMID 1503811 Closed in the default model.

4. Retinol Dehydrogenase (9-Cis, NADPH) (MAR01690), EC 1.1.1.105
   9-cis-retinol + NADP+ => 9-cis-retinal + H+ + NADPH  (cytosol)
   Genes: RDH11 or RDH8 or RDH12 or RDH13 or SDR16C5 or RDH14
   Evidence: PMID 12226107, 12372410, 12435598, 1503811, 15258582, 15322982 Closed in the default model.

5. RE1906C (MAR02993), EC 2.5.1.18
   9-cis-retinal + H+ + NADPH + O2 => 4-OH-retinal + H2O + NADP+  (cytosol)
   Evidence: PMID 9647871 Closed in the default model.

6. RE1905C (MAR02960), EC 2.5.1.18
   11-cis-retinal + H+ + NADPH + O2 => 4-OH-9-cis-retinal + H2O + NADP+  (cytosol)
   Evidence: PMID 9647871 Closed in the default model.

Genes: LRAT, RDH11, RDH8, RDH12, RDH13, SDR16C5, RDH14